4-hydroxyphenylacetate degradation in an organism or community that the file does not name
Subsystem of B_producta (DriesClose/Validation-PaRMMoSaHN), a genome-scale metabolic model of an organism or community that the file does not name. It holds 4 reactions and 1 gene.

reaction | equation | compartment | EC | gene rule | PMID
Succinate-semialdehyde:NADP+ oxidoreductase | H2O + NADP + 4-Oxobutanoate → 2 H+ + NADPH + Succinate | cytosol | 1.2.1.79 | OCPOBL_13455 | -
4-hydroxyphenylacetate,NADH:oxygen oxidoreductase (3-hydroxylating) | H+ + O2 + NADH + 4-Hydroxyphenylacetate → H2O + NAD + Homoprotocatechuate | cytosol | 1.14.14.9, 1.14.13.3 | - | -
3-Hydroxyphenylacetate,NADH:oxygen oxidoreductase (3-hydroxylating) | H+ + O2 + NADH + 3-Hydroxyphenylacetate → H2O + NAD + Homoprotocatechuate | cytosol | 1.14.14.9, 1.14.13.3 | - | -
5-carboxymethyl-2-hydroxymuconic-semialdehyde:NAD+ oxidoreductase | H2O + NAD + 5-Carboxymethyl-2-hydroxymuconic semialdehyde ⇌ 2 H+ + NADH + 5-Carboxymethyl-2-hydroxymuconate | cytosol | 1.2.1.60 | OCPOBL_13455 | -